Nitrogen cycle - Enterovibrio litoreus
KEGG pathway elit01310
Organism: Enterovibrio litoreus (Prokaryotes > Bacteria > other Gammaproteobacteria > Enterovibrio)
Genes are placed on KEGG's reference pathway by orthology. The organism may not use every step.
Only part of this genome's gene assignments is listed here.
Class: Pathway map

Reactions:
* Nitrate => Nitrite. Nitrite + Acceptor + H2O <=> Nitrate + Reduced acceptor (R00798, EC 1.7.99.-). Catalysed by nitrate reductase (cytochrome): napA (AB8599_08045).
* Nitrate => Nitrite. 2 Ferrocytochrome + Nitrate <=> 2 Ferricytochrome + Nitrite + H2O (R03071, EC 1.9.6.1). Catalysed by nitrate reductase (cytochrome): napA.
